# Cysteine and methionine metabolism - Burkholderia pseudomallei MSHR511
KEGG pathway bpsm00270
Organism: Burkholderia pseudomallei MSHR511 (Prokaryotes > Bacteria > Betaproteobacteria > Burkholderia)
The steps and any description are KEGG's general ones. This genome's genes are matched to them by orthology.
Class: Metabolism > Amino acid metabolism

Cysteine and methionine are sulfur-containing amino acids. Cysteine is synthesized from serine through different pathways in different organism groups. In bacteria and plants, cysteine is converted from serine (via acetylserine) by transfer of hydrogen sulfide. In animals, methionine-derived homocysteine is used as sulfur source and its condensation product with serine (cystathionine) is converted to cysteine. Cysteine is metabolized to pyruvate in multiple routes. Methionine is an essential amino acid, which animals cannot synthesize. In bacteria and plants, methionine is synthesized from aspartate. S-Adenosylmethionine (SAM), synthesized from methionine and ATP, is a methyl group donor in many important transfer reactions including DNA methylation for regulation of gene expression. SAM may also be used to regenerate methionine in the methionine salvage pathway.

## Methionine biosynthesis, aspartate => homoserine => methionine (module M00017, partly present)
1. L-Aspartate => 4-Phospho-L-aspartate. ATP + L-Aspartate <=> ADP + 4-Phospho-L-aspartate (R00480, EC 2.7.2.4). Catalysed by aspartate kinase: BBQ_1092.
2. 4-Phospho-L-aspartate => L-Aspartate 4-semialdehyde. L-Aspartate 4-semialdehyde + Orthophosphate + NADP+ <=> 4-Phospho-L-aspartate + NADPH + H+ (R02291, EC 1.2.1.11). Catalysed by aspartate-semialdehyde dehydrogenase: asd (BBQ_4439).
3. L-Aspartate 4-semialdehyde <=> L-Homoserine. L-Homoserine + NAD+ <=> L-Aspartate 4-semialdehyde + NADH + H+ (R01773, EC 1.1.1.3). Catalysed by homoserine dehydrogenase: BBQ_1346. Alternatively: L-Homoserine + NADP+ <=> L-Aspartate 4-semialdehyde + NADPH + H+ (R01775, EC 1.1.1.3). Catalysed by homoserine dehydrogenase: BBQ_1346.
4. L-Homoserine <=> O-Succinyl-L-homoserine. Succinyl-CoA + L-Homoserine <=> CoA + O-Succinyl-L-homoserine (R01777, EC 2.3.1.46). Catalysed by homoserine O-acetyltransferase/O-succinyltransferase: metX (BBQ_3235).
5. O-Succinyl-L-homoserine => L-Cystathionine. Reaction R03260. No gene is listed for this step.
6. From the product of step 3: L-Homoserine => O-Phospho-L-homoserine. Reaction R01771. No gene is listed for this step.
7. O-Phospho-L-homoserine => L-Cystathionine. Reaction R13363. No gene is listed for this step.
8. L-Cystathionine => L-Homocysteine. L-Cystathionine + H2O <=> L-Homocysteine + Ammonia + Pyruvate (R01286, EC 4.4.1.13). Catalysed by cysteine-S-conjugate beta-lyase: metC (BBQ_1413).
9. L-Homocysteine => L-Methionine. 5-Methyltetrahydrofolate + L-Homocysteine <=> Tetrahydrofolate + L-Methionine (R00946, EC 2.1.1.13). Catalysed by 5-methyltetrahydrofolate--homocysteine methyltransferase: BBQ_3023, metH (BBQ_3024). Alternatively: 5-Methyltetrahydropteroyltri-L-glutamate + L-Homocysteine <=> Tetrahydropteroyltri-L-glutamate + L-Methionine (R04405, EC 2.1.1.14). Catalysed by 5-methyltetrahydropteroyltriglutamate--homocysteine methyltransferase: metE (BBQ_758).

## Methionine degradation (module M00035, partly present)
1. L-Methionine => S-Adenosyl-L-methionine. Orthophosphate + Diphosphate + S-Adenosyl-L-methionine <=> ATP + L-Methionine + H2O (R00177, EC 2.5.1.6). Catalysed by S-adenosylmethionine synthetase: metK (BBQ_3219).
2. S-Adenosyl-L-methionine => S-Adenosyl-L-homocysteine. Reaction R04858. No gene is listed for this step.
3. S-Adenosyl-L-homocysteine => L-Homocysteine. S-Adenosyl-L-homocysteine + H2O <=> Adenosine + L-Homocysteine (R00192, EC 3.13.2.1). Catalysed by adenosylhomocysteinase: ahcY (BBQ_4).
4. L-Serine + L-Homocysteine => L-Cystathionine. Reaction R01290. No gene is listed for this step.

## Further reactions
- S-Adenosylmethioninamine => 5'-Methylthioadenosine. S-Adenosylmethioninamine + Putrescine <=> 5'-Methylthioadenosine + Spermidine (R01920, EC 2.5.1.16). Catalysed by spermidine synthase: BBQ_5019, BBQ_351.
- 5'-Methylthioadenosine => 5-Methylthio-D-ribose. 5'-Methylthioadenosine + H2O <=> Adenine + 5-Methylthio-D-ribose (R01401, EC 3.2.2.9). Catalysed by adenosylhomocysteine nucleosidase: mtnN (BBQ_1849).
- 5'-Methylthioadenosine => S-Methyl-5-thio-D-ribose 1-phosphate. 5'-Methylthioadenosine + Orthophosphate <=> Adenine + S-Methyl-5-thio-D-ribose 1-phosphate (R01402, EC 2.4.2.28). Catalysed by purine-nucleoside/S-methyl-5'-thioadenosine phosphorylase / adenosine deaminase: BBQ_1404.
- 4-Methylthio-2-oxobutanoic acid => L-Methionine. 4-Methylthio-2-oxobutanoic acid + L-Glutamate <=> L-Methionine + 2-Oxoglutarate (R07396, EC 2.6.1.57). Catalysed by aromatic-amino-acid transaminase: BBQ_5837, tyrB (BBQ_3909), tyrB (BBQ_5332).
- S-Adenosyl-L-homocysteine => S-Ribosyl-L-homocysteine. S-Adenosyl-L-homocysteine + H2O <=> S-Ribosyl-L-homocysteine + Adenine (R00194, EC 3.2.2.9). Catalysed by adenosylhomocysteine nucleosidase: mtnN.
- L-Serine <=> O-Acetyl-L-serine. L-Serine + Acetyl-CoA <=> O-Acetyl-L-serine + CoA (R00586, EC 2.3.1.30). Catalysed by serine O-acetyltransferase: BBQ_4809, BBQ_3706, cysE (BBQ_1083).
- L-Methionine => Methanethiol. L-Methionine + H2O <=> Methanethiol + Ammonia + 2-Oxobutanoate (R00654, EC 4.4.1.11). Catalysed by methionine-gamma-lyase: BBQ_5224.
- Methanethiol => L-Methionine. O-Acetyl-L-homoserine + Methanethiol <=> L-Methionine + Acetate (R00651, EC 2.5.1.49). Catalysed by O-acetylhomoserine (thiol)-lyase: BBQ_6023.
- S-Adenosyl-L-methionine => N-Acyl-L-homoserine lactone + 5'-Methylthioadenosine. Acyl-[acyl-carrier protein] + S-Adenosyl-L-methionine <=> Acyl-carrier protein + 5'-Methylthioadenosine + N-Acyl-L-homoserine lactone (R08940, EC 2.3.1.184). Catalysed by acyl homoserine lactone synthase: BBQ_5252, BBQ_4988; acyl homoserine lactone synthase: BBQ_4578.
- L-Homoserine => O-Acetyl-L-homoserine. Acetyl-CoA + L-Homoserine <=> CoA + O-Acetyl-L-homoserine (R01776, EC 2.3.1.31). Catalysed by homoserine O-acetyltransferase/O-succinyltransferase: metX.
- O-Acetyl-L-homoserine => L-Homocysteine. O-Acetyl-L-homoserine + Hydrogen sulfide <=> L-Homocysteine + Acetate (R01287, EC 2.5.1.49). Catalysed by O-acetylhomoserine (thiol)-lyase: BBQ_6023.
- O-Acetyl-L-homoserine => L-Homocysteine. O-Acetyl-L-homoserine + Thiosulfate + Thioredoxin + H+ <=> L-Homocysteine + Sulfite + Thioredoxin disulfide + Acetate (R02026). Catalysed by O-acetylhomoserine (thiol)-lyase: BBQ_6023.
- 2-Oxobutanoate <=> (S)-2-Aminobutanoate. (S)-2-Aminobutanoate + 2-Oxoglutarate <=> 2-Oxobutanoate + L-Glutamate (R10991, EC 2.6.1.42). Catalysed by branched-chain amino acid aminotransferase: ilvE (BBQ_4322), ilvE (BBQ_2656).
- (S)-2-Aminobutanoate => gamma-L-Glutamyl-L-2-aminobutyrate. ATP + L-Glutamate + (S)-2-Aminobutanoate <=> ADP + Orthophosphate + gamma-L-Glutamyl-L-2-aminobutyrate (R10993, EC 6.3.2.2). Catalysed by glutamate---cysteine ligase: gshA (BBQ_3299), gshA (BBQ_2972).
- gamma-L-Glutamyl-L-2-aminobutyrate => Ophthalmate. ATP + gamma-L-Glutamyl-L-2-aminobutyrate + Glycine <=> ADP + Orthophosphate + Ophthalmate (R10994, EC 6.3.2.3). Catalysed by glutathione synthase: gshB (BBQ_2971).
- O-Succinyl-L-homoserine => L-Homocysteine. O-Succinyl-L-homoserine + Hydrogen sulfide <=> L-Homocysteine + Succinate (R01288, EC 2.5.1.-). Catalysed by O-succinylhomoserine sulfhydrylase: metZ (BBQ_4451).
- L-Cysteine <=> Pyruvate. L-Cysteine + H2O <=> Hydrogen sulfide + Pyruvate + Ammonia (R00782, EC 4.4.1.13). Catalysed by cysteine-S-conjugate beta-lyase: metC.
- Mercaptopyruvate => Pyruvate. Mercaptopyruvate + Thioredoxin <=> Hydrogen sulfide + Pyruvate + Thioredoxin disulfide (R03105, EC 2.8.1.2). Catalysed by thiosulfate/3-mercaptopyruvate sulfurtransferase: BBQ_4370.
- D-Cysteine => Pyruvate. D-Cysteine + H2O <=> Hydrogen sulfide + Ammonia + Pyruvate (R01874, EC 4.4.1.15). Catalysed by D-cysteine desulfhydrase: dcyD (BBQ_696), BBQ_4977.
- L-Cystine => Thiocysteine. L-Cystine + H2O <=> Pyruvate + Ammonia + Thiocysteine (R02408, EC 4.4.1.13). Catalysed by cysteine-S-conjugate beta-lyase: metC.
- L-Serine => Dehydroalanine. L-Serine <=> Dehydroalanine + H2O (R00590, EC 4.3.1.17). Catalysed by L-serine dehydratase: BBQ_4779, BBQ_3474.
- O-Phospho-L-serine <=> 3-Phosphonooxypyruvate. O-Phospho-L-serine + 2-Oxoglutarate <=> 3-Phosphonooxypyruvate + L-Glutamate (R04173, EC 2.6.1.52). Catalysed by phosphoserine aminotransferase: serC (BBQ_1113), serC (BBQ_784).
- 3-Phosphonooxypyruvate <=> 3-Phospho-D-glycerate. 3-Phospho-D-glycerate + NAD+ <=> 3-Phosphonooxypyruvate + NADH + H+ (R01513, EC 1.1.1.95). Catalysed by D-3-phosphoglycerate dehydrogenase / 2-oxoglutarate reductase: BBQ_2201, BBQ_3269.
- O-Phospho-L-serine => S-Sulfo-L-cysteine. O-Phospho-L-serine + Thiosulfate <=> S-Sulfo-L-cysteine + Orthophosphate (R12092, EC 2.8.5.1). Catalysed by S-sulfo-L-cysteine synthase (3-phospho-L-serine-dependent): BBQ_1576.
- 1-Aminocyclopropane-1-carboxylate => 2-Oxobutanoate. 1-Aminocyclopropane-1-carboxylate + H2O <=> 2-Oxobutanoate + Ammonia (R00997, EC 3.5.99.7). Catalysed by 1-aminocyclopropane-1-carboxylate deaminase: BBQ_4830.
- O-Acetyl-L-serine => S-Sulfo-L-cysteine. O-Acetyl-L-serine + Thiosulfate <=> S-Sulfo-L-cysteine + Acetate (R03132, EC 2.5.1.144). Catalysed by S-sulfo-L-cysteine synthase (O-acetyl-L-serine-dependent): cysM (BBQ_796).
- L-Methionine S-oxide => L-Methionine. L-Methionine + Thioredoxin disulfide + H2O <=> L-Methionine S-oxide + Thioredoxin (R02025, EC 1.8.4.14). Catalysed by L-methionine (R)-S-oxide reductase: BBQ_892.
- (2R)-3-Sulfolactate <=> 3-Sulfopyruvate. (2R)-3-Sulfolactate + NAD+ <=> 3-Sulfopyruvate + NADH + H+ (R07136, EC 1.1.1.37). Catalysed by malate dehydrogenase: mdh (BBQ_4418).
